One subsystem of ec042 (PaulineGHG/aucomana), a genome-scale metabolic model of an organism or community that the file does not name: 6 reactions and 5 genes.

reaction | equation | compartment | EC | gene rule | PMID
L-aspartate oxidase (quinolinate synthetase B). | L-aspartate + dioxygen → H+ + 2-iminosuccinate + hydrogen peroxide | cytosol | - | (EC042_2778) or (EC042_0770) | -
quinolinate synthetase A | 2-iminosuccinate + glycerone phosphate → quinolinate + 2 H2O + phosphate | cytosol | - | EC042_0770 | -
nicotinate-nucleotide pyrophosphorylase [carboxylating] | 5-phospho-α-D-ribose 1-diphosphate + quinolinate + 2 H+ → CO2 + diphosphate + β-nicotinate D-ribonucleotide | cytosol | - | EC042_0108 | -
nicotinate-nucleotide adenylyltransferase | β-nicotinate D-ribonucleotide + ATP + H+ → nicotinate adenine dinucleotide + diphosphate | cytosol | - | EC042_0674 | -
NH3-dependent NAD(+) synthetase | ATP + L-glutamine + nicotinate adenine dinucleotide + H2O → H+ + L-glutamate + AMP + diphosphate + NAD+ | cytosol | - | EC042_1905 | -
NH3-dependent NAD(+) synthetase | nicotinate adenine dinucleotide + ATP + ammonium → H+ + AMP + diphosphate + NAD+ | cytosol | - | EC042_1905 | -

Subsystem: NAD de novo biosynthesis I (from aspartate)